# Arginine biosynthesis - Serratia fonticola DSM 4576
KEGG pathway sfw00220
Organism: Serratia fonticola DSM 4576 (Prokaryotes > Bacteria > Enterobacteria > Serratia)
The steps and any description are KEGG's general ones. This genome's genes are matched to them by orthology.
Class: Metabolism > Amino acid metabolism

Ornithine biosynthesis, glutamate => ornithine (module M00028, complete in this genome):
1. L-Glutamate => N-Acetyl-L-glutamate. Acetyl-CoA + L-Glutamate <=> CoA + N-Acetyl-L-glutamate (R00259, EC 2.3.1.1). Catalysed by amino-acid N-acetyltransferase: WN53_01895.
2. N-Acetyl-L-glutamate => N-Acetyl-L-glutamate 5-phosphate. ATP + N-Acetyl-L-glutamate <=> ADP + N-Acetyl-L-glutamate 5-phosphate (R02649, EC 2.7.2.8). Catalysed by acetylglutamate kinase: WN53_06940.
3. N-Acetyl-L-glutamate 5-phosphate => N-Acetyl-L-glutamate 5-semialdehyde. N-Acetyl-L-glutamate 5-semialdehyde + Orthophosphate + NADP+ <=> N-Acetyl-L-glutamate 5-phosphate + NADPH + H+ (R03443, EC 1.2.1.38). Catalysed by N-acetyl-gamma-glutamyl-phosphate reductase: WN53_06945.
4. N-Acetyl-L-glutamate 5-semialdehyde => N-Acetylornithine. N-Acetylornithine + 2-Oxoglutarate <=> N-Acetyl-L-glutamate 5-semialdehyde + L-Glutamate (R02283, EC 2.6.1.11). Catalysed by acetylornithine/N-succinyldiaminopimelate aminotransferase: argD (WN53_06060).
5. N-Acetylornithine => L-Ornithine. N-Acetylornithine + H2O <=> Acetate + L-Ornithine (R00669, EC 3.5.1.16). Catalysed by acetylornithine deacetylase: WN53_06950.

Arginine biosynthesis, ornithine => arginine (module M00844, complete in this genome):
1. Carbamoyl phosphate + L-Ornithine => L-Citrulline. Carbamoyl phosphate + L-Ornithine <=> Orthophosphate + L-Citrulline (R01398, EC 2.1.3.3). Catalysed by ornithine carbamoyltransferase: WN53_10980.
2. L-Citrulline + L-Aspartate => N-(L-Arginino)succinate. ATP + L-Citrulline + L-Aspartate <=> AMP + Diphosphate + N-(L-Arginino)succinate (R01954, EC 6.3.4.5). Catalysed by argininosuccinate synthase: WN53_06935.
3. N-(L-Arginino)succinate => L-Arginine + Fumarate. N-(L-Arginino)succinate <=> Fumarate + L-Arginine (R01086, EC 4.3.2.1). Catalysed by argininosuccinate lyase: WN53_06930.

Ornithine-ammonia cycle (module M00978, partly present):
1. Ammonia => L-Glutamine. ATP + L-Glutamate + Ammonia <=> ADP + Orthophosphate + L-Glutamine (R00253, EC 6.3.1.2). Catalysed by glutamine synthetase: glnA (WN53_07560).
2. L-Glutamine => Carbamoyl phosphate. 2 ATP + L-Glutamine + HCO3- + H2O <=> 2 ADP + Orthophosphate + L-Glutamate + Carbamoyl phosphate (R00575, EC 6.3.5.5). Catalysed by carbamoyl-phosphate synthase large subunit: carB (WN53_11820); carbamoyl-phosphate synthase small subunit: WN53_11815.
3. Carbamoyl phosphate => L-Citrulline. Reaction R01398 (WN53_10980), as in step 1 of module M00844.
4. L-Citrulline => N-(L-Arginino)succinate. Reaction R01954 (WN53_06935), as in step 2 of module M00844.
5. N-(L-Arginino)succinate => L-Arginine. Reaction R01086 (WN53_06930), as in step 3 of module M00844.
6. L-Arginine => CO2 + Ammonia. Reaction R13308. No gene is listed for this step.

Further reactions:
- N-Acetyl-L-citrulline => L-Citrulline. N-Acetyl-L-citrulline + H2O <=> Acetate + L-Citrulline (R09107, EC 3.5.1.16). Catalysed by acetylornithine deacetylase: WN53_06950.
- Ammonia <=> Carbamoyl phosphate. ATP + Ammonia + HCO3- <=> ADP + Carbamoyl phosphate + H2O (R00150, EC 2.7.2.2). Catalysed by carbamate kinase: WN53_14710, WN53_18670, WN53_15045.
- L-Glutamate <=> Ammonia. L-Glutamate + NADP+ + H2O <=> 2-Oxoglutarate + Ammonia + NADPH + H+ (R00248, EC 1.4.1.4). Catalysed by glutamate dehydrogenase (NADP+): WN53_06520.
- L-Arginine <=> L-Citrulline. L-Arginine + H2O <=> L-Citrulline + Ammonia (R00552, EC 3.5.3.6). Catalysed by arginine deiminase: WN53_24380, WN53_21180.
- L-Glutamine => Ammonia. L-Glutamine + H2O <=> L-Glutamate + Ammonia (R00256, EC 3.5.1.2, 6.3.5.5). Catalysed by glutaminase: WN53_03050; carbamoyl-phosphate synthase large subunit: carB; carbamoyl-phosphate synthase small subunit: WN53_11815.
- 2-Oxoglutarate => L-Glutamate. L-Alanine + 2-Oxoglutarate <=> Pyruvate + L-Glutamate (R00258, EC 2.6.1.2). Catalysed by alanine-synthesizing transaminase: WN53_25650.
- 2-Oxoglutarate => L-Glutamate. L-Aspartate + 2-Oxoglutarate <=> Oxaloacetate + L-Glutamate (R00355, EC 2.6.1.1). Catalysed by aspartate aminotransferase: WN53_17920.

Compounds on the reference map, across all species:
CO2; Ammonia; L-Glutamate; 2-Oxoglutarate; L-Aspartate; L-Arginine; L-Glutamine; L-Ornithine; Urea; Fumarate; Carbamoyl phosphate; L-Citrulline; N-Acetylornithine; N-Acetyl-L-glutamate; Urea-1-carboxylate; N-Acetyl-L-glutamate 5-semialdehyde; N-(L-Arginino)succinate; N-Acetyl-L-glutamate 5-phosphate; N-Acetyl-L-citrulline; LysW-L-glutamate; LysW-L-glutamyl 5-phosphate; LysW-L-glutamate 5-semialdehyde; LysW-L-ornithine

Modules complete in this genome:
- Ornithine biosynthesis, glutamate => ornithine (M00028)
- Arginine biosynthesis, ornithine => arginine (M00844)

Related pathways:
- Citrate cycle (TCA cycle); Pyrimidine metabolism; Alanine, aspartate and glutamate metabolism; Arginine and proline metabolism; D-Amino acid metabolism; Nitrogen metabolism
